One subsystem of Magnetospirillum_magneticum_AMB (FreilichLab/Supplementary_methanogenesis), a genome-scale metabolic model of Paramagnetospirillum magneticum: 4 reactions and 1 gene.
The model file names no subsystems; reactions are grouped by the subsystem or pathway that their identifiers have in BiGG, VMH, KEGG or MetaCyc, so a group may be only a fragment of its pathway.

reaction | equation | compartment | EC | gene rule | PMID
sinapoyl aldehyde:NAD oxidoreductase | Sinapaldehyde + H2O + NAD <=> Sinapate + NADH + 2 H+ | cytosol_0 | 1.2.1.68 | fig_6666666_883286_peg_1690 | -
sinapoyl aldehyde:NADP oxidoreductase | NADP + Sinapaldehyde + H2O <=> Sinapate + NADPH + 2 H+ | cytosol_0 | 1.2.1.68 | fig_6666666_883286_peg_1690 | -
Coniferyl aldehyde:NAD oxidoreductase | Ferulaldehyde + H2O + NAD <=> NADH + 2 H+ + Ferulate | cytosol_0 | 1.2.1.68 | fig_6666666_883286_peg_1690 | -
Coniferyl aldehyde:NADP oxidoreductase | Ferulaldehyde + NADP + H2O <=> NADPH + 2 H+ + Ferulate | cytosol_0 | 1.2.1.68 | fig_6666666_883286_peg_1690 | -

Subsystem: Phenylpropanoid biosynthesis